# Valine, leucine and isoleucine biosynthesis - Geobacillus sp. JS12
KEGG pathway gej00290
Organism: Geobacillus sp. JS12 (Prokaryotes > Bacteria > Bacilli > Geobacillus)
Genes are placed on KEGG's reference pathway by orthology. The organism may not use every step.
Class: Metabolism > Amino acid metabolism

[Valine/isoleucine biosynthesis, pyruvate => valine / 2-oxobutanoate => isoleucine (module M00019, complete in this genome)]
1. Pyruvate => (S)-2-Acetolactate. (S)-2-Acetolactate + CO2 <=> 2 Pyruvate (R00226, EC 2.2.1.6). Catalysed by acetolactate synthase I/II/III large subunit: A0V43_07970, A0V43_11170, A0V43_17670; acetolactate synthase I/III small subunit: A0V43_11165.
2. (S)-2-Acetolactate <=> 3-Hydroxy-3-methyl-2-oxobutanoic acid (R05071, EC 1.1.1.86). Catalysed by ketol-acid reductoisomerase: A0V43_11160.
3. 3-Hydroxy-3-methyl-2-oxobutanoic acid <=> (R)-2,3-Dihydroxy-3-methylbutanoate. (R)-2,3-Dihydroxy-3-methylbutanoate + NADP+ <=> 3-Hydroxy-3-methyl-2-oxobutanoic acid + NADPH + H+ (R04440, EC 1.1.1.86). Catalysed by ketol-acid reductoisomerase: A0V43_11160.
* Alternative to steps 2-3: (S)-2-Acetolactate => (R)-2,3-Dihydroxy-3-methylbutanoate. (R)-2,3-Dihydroxy-3-methylbutanoate + NADP+ <=> (S)-2-Acetolactate + NADPH + H+ (R04439, EC 1.1.1.86). Catalysed by ketol-acid reductoisomerase: A0V43_11160.
4. (R)-2,3-Dihydroxy-3-methylbutanoate => 3-Methyl-2-oxobutanoic acid. (R)-2,3-Dihydroxy-3-methylbutanoate <=> 3-Methyl-2-oxobutanoic acid + H2O (R04441, EC 4.2.1.9). Catalysed by dihydroxy-acid dehydratase: A0V43_07485, A0V43_07880.
5. 3-Methyl-2-oxobutanoic acid => L-Valine. L-Valine + 2-Oxoglutarate <=> 3-Methyl-2-oxobutanoic acid + L-Glutamate (R01214, EC 2.6.1.42). Catalysed by branched-chain amino acid aminotransferase: A0V43_11180.
6. New starting compound: 2-Oxobutanoate => (S)-2-Aceto-2-hydroxybutanoate. Pyruvate + 2-Oxobutanoate <=> (S)-2-Aceto-2-hydroxybutanoate + CO2 (R08648, EC 2.2.1.6). Catalysed by acetolactate synthase I/II/III large subunit: A0V43_07970, A0V43_11170, A0V43_17670; acetolactate synthase I/III small subunit: A0V43_11165.
7. (S)-2-Aceto-2-hydroxybutanoate <=> (R)-3-Hydroxy-3-methyl-2-oxopentanoate (R05069, EC 1.1.1.86). Catalysed by ketol-acid reductoisomerase: A0V43_11160.
8. (R)-3-Hydroxy-3-methyl-2-oxopentanoate <=> (R)-2,3-Dihydroxy-3-methylpentanoate. (R)-2,3-Dihydroxy-3-methylpentanoate + NADP+ <=> (R)-3-Hydroxy-3-methyl-2-oxopentanoate + NADPH + H+ (R05068, EC 1.1.1.86). Catalysed by ketol-acid reductoisomerase: A0V43_11160.
9. (R)-2,3-Dihydroxy-3-methylpentanoate => (S)-3-Methyl-2-oxopentanoic acid. (R)-2,3-Dihydroxy-3-methylpentanoate <=> (S)-3-Methyl-2-oxopentanoic acid + H2O (R05070, EC 4.2.1.9). Catalysed by dihydroxy-acid dehydratase: A0V43_07485, A0V43_07880.
10. (S)-3-Methyl-2-oxopentanoic acid => L-Isoleucine. L-Isoleucine + 2-Oxoglutarate <=> (S)-3-Methyl-2-oxopentanoic acid + L-Glutamate (R02199, EC 2.6.1.42). Catalysed by branched-chain amino acid aminotransferase: A0V43_11180.

[Leucine biosynthesis, 2-oxoisovalerate => 2-oxoisocaproate (module M00432, complete in this genome)]
1. 3-Methyl-2-oxobutanoic acid + Acetyl-CoA => alpha-Isopropylmalate. alpha-Isopropylmalate + CoA <=> Acetyl-CoA + 3-Methyl-2-oxobutanoic acid + H2O (R01213, EC 2.3.3.13). Catalysed by 2-isopropylmalate synthase: A0V43_11155.
2. alpha-Isopropylmalate <=> (2R,3S)-3-Isopropylmalate. alpha-Isopropylmalate <=> 2-Isopropylmaleate + H2O (R03968, EC 4.2.1.33). Catalysed by 3-isopropylmalate/(R)-2-methylmalate dehydratase large subunit: A0V43_11145; 3-isopropylmalate/(R)-2-methylmalate dehydratase small subunit: A0V43_11140. Then: (2R,3S)-3-Isopropylmalate <=> 2-Isopropylmaleate + H2O (R04001, EC 4.2.1.33). Catalysed by 3-isopropylmalate/(R)-2-methylmalate dehydratase large subunit: A0V43_11145; 3-isopropylmalate/(R)-2-methylmalate dehydratase small subunit: A0V43_11140.
3. (2R,3S)-3-Isopropylmalate => 4-Methyl-2-oxopentanoate. (2R,3S)-3-Isopropylmalate + NAD+ <=> (2S)-2-Isopropyl-3-oxosuccinate + NADH + H+ (R04426, EC 1.1.1.85). Catalysed by 3-isopropylmalate dehydrogenase: A0V43_11150. Then: 4-Methyl-2-oxopentanoate + CO2 <=> (2S)-2-Isopropyl-3-oxosuccinate (R01652). Non-enzymatic.

[Isoleucine biosynthesis, pyruvate => 2-oxobutanoate (module M00535, partly present)]
1. Pyruvate => (R)-2-Methylmalate. Reaction R07399. No gene is listed for this step.
2. (R)-2-Methylmalate => 2-Methylmaleate. (R)-2-Methylmalate <=> 2-Methylmaleate + H2O (R03896, EC 4.2.1.35). Catalysed by 3-isopropylmalate/(R)-2-methylmalate dehydratase large subunit: A0V43_11145; 3-isopropylmalate/(R)-2-methylmalate dehydratase small subunit: A0V43_11140.
3. 2-Methylmaleate => D-erythro-3-Methylmalate. 2-Methylmaleate + H2O <=> D-erythro-3-Methylmalate (R03898, EC 4.2.1.35). Catalysed by 3-isopropylmalate/(R)-2-methylmalate dehydratase large subunit: A0V43_11145; 3-isopropylmalate/(R)-2-methylmalate dehydratase small subunit: A0V43_11140.
4. D-erythro-3-Methylmalate => 2-Oxobutanoate. 2-Oxobutanoate + CO2 + NADH + H+ <=> D-erythro-3-Methylmalate + NAD+ (R00994, EC 1.1.1.85). Catalysed by 3-isopropylmalate dehydrogenase: A0V43_11150.

[Further reactions]
* L-Threonine => 2-Oxobutanoate. L-Threonine <=> 2-Oxobutanoate + Ammonia (R00996, EC 4.3.1.19). Catalysed by threonine dehydratase: A0V43_05300, A0V43_06215.
* 3-Methyl-2-oxobutanoic acid => L-Valine. L-Valine + H2O + NAD+ <=> 3-Methyl-2-oxobutanoic acid + Ammonia + NADH + H+ (R01434, EC 1.4.1.9). Catalysed by leucine dehydrogenase: A0V43_09785.
* (S)-3-Methyl-2-oxopentanoic acid => L-Isoleucine. L-Isoleucine + NAD+ + H2O <=> (S)-3-Methyl-2-oxopentanoic acid + Ammonia + NADH + H+ (R02196, EC 1.4.1.9). Catalysed by leucine dehydrogenase: A0V43_09785.
* L-Leucine <=> 4-Methyl-2-oxopentanoate. L-Leucine + H2O + NAD+ <=> 4-Methyl-2-oxopentanoate + Ammonia + NADH + H+ (R01088, EC 1.4.1.9). Catalysed by leucine dehydrogenase: A0V43_09785.
* L-Leucine <=> 4-Methyl-2-oxopentanoate. L-Leucine + 2-Oxoglutarate <=> 4-Methyl-2-oxopentanoate + L-Glutamate (R01090, EC 2.6.1.42). Catalysed by branched-chain amino acid aminotransferase: A0V43_11180.

[Modules complete in this genome]
* Valine/isoleucine biosynthesis, pyruvate => valine / 2-oxobutanoate => isoleucine (M00019)
* Isoleucine biosynthesis, threonine => 2-oxobutanoate => isoleucine (M00570)
* Leucine biosynthesis, 2-oxoisovalerate => 2-oxoisocaproate (M00432)
